One subsystem of Roseibacterium-elongatum (paromita98/RECONSTRUCTION-OF-GENOME-SCALE-METABOLIC-MODEL), a genome-scale metabolic model of Roseicyclus elongatus: 14 reactions and 9 genes.

1. glutamate racemase, EC 5.1.1.3
   L-Glutamate <-> D-Glutamate  (cytosol)

2. UDP-N-acetylmuramoyl-L-alanine:D-glutamate ligase(ADP-forming), EC 6.3.2.9
   ATP + D-Glutamate + UDP-N-acetylmuramoyl-L-alanine -> Phosphate + H+ + ADP + UDP-N-acetylmuramoyl-L-alanyl-D-glutamate  (cytosol)
   Genes: NZ_CP004372_1_3300733_3299639

3. UDP-N-acetylmuramoyl-L-alanyl-D-glutamate:(L)-meso-2,6-diaminoheptanedioate gamma-ligase (ADP-forming), EC 6.3.2.13
   ATP + meso-2,6-Diaminopimelate + UDP-N-acetylmuramoyl-L-alanyl-D-glutamate -> Phosphate + H+ + ADP + UDP-N-acetylmuramoyl-L-alanyl-D-gamma-glutamyl-meso-2-6-diaminopimelate  (cytosol)
   Genes: NZ_CP004372_1_3304943_3303717

4. UDP-N-acetylmuramoyl-L-alanyl-D-glutamyl-meso-2,6-diaminoheptanedioate:D-alanyl-D-alanine ligase(ADP-forming), EC 6.3.2.10
   ATP + Ala-Ala + UDP-N-acetylmuramoyl-L-alanyl-D-gamma-glutamyl-meso-2-6-diaminopimelate -> Phosphate + H+ + ADP + UDP-N-acetylmuramoyl-L-alanyl-D-glutamyl-6-carboxy-L-lysyl-D-alanyl- D-alanine  (cytosol)
   Genes: NZ_CP004372_1_3303705_3302332

5. UDP-N-acetylmuramoyl-L-alanyl-gamma-D-glutamyl-meso-2,6-diaminopimeloyl-D-alanyl-D-alanine:undecaprenyl-phosphate phospho-N-acetylmuramoyl-pentapeptide-transferase, EC 2.7.8.13
   Undecaprenylphosphate + UDP-N-acetylmuramoyl-L-alanyl-D-glutamyl-6-carboxy-L-lysyl-D-alanyl- D-alanine <-> UMP + Undecaprenyl-diphospho-N-acetylmuramoyl-L-alanyl-D-glutamyl-meso-2-6-diaminopimeloyl-D-alanyl-D-alanine  (cytosol)
   Genes: NZ_CP004372_1_3302274_3301204

6. UDPMurAc(oyl-L-Ala-D-gamma-Glu-L-Lys-D-Ala-D-Ala):undecaprenyl-phosphate phospho-N-acetylmuramoyl-pentapeptide-transferase, EC 2.7.8.13
   Undecaprenylphosphate + UDPMurAc(oyl-L-Ala-D-gamma-Glu-L-Lys-D-Ala-D-Ala) <-> UMP + MurAc(oyl-L-Ala-D-gamma-Glu-L-Lys-D-Ala-D-Ala)-diphospho- undecaprenol  (cytosol)
   Genes: NZ_CP004372_1_3302274_3301204

7. UDP-N-acetyl-D-glucosamine:N-acetyl-alpha-D-muramyl(oyl-L-Ala-gamma-D-Glu-L-Lys-D-Ala-D-Ala)-diphosphoundecaprenol 4-beta-N-acetylglucosaminlytransferase, EC 2.4.1.227
   UDP-N-acetylglucosamine + MurAc(oyl-L-Ala-D-gamma-Glu-L-Lys-D-Ala-D-Ala)-diphospho- undecaprenol <-> UDP + Undecaprenyl-diphospho-N-acetylmuramoyl-(N-acetylglucosamine)-L-alanyl-gamma-D-glutamyl-L-lysyl-D-alanyl-D-alanine  (cytosol)
   Genes: NZ_CP004372_1_3297884_3296817

8. UDP-N-acetyl-D-glucosamine:undecaprenyl-diphospho-N-acetylmuramoyl-L-alanyl-gamma-D-glutamyl-meso-2,6-diaminopimeloyl-D-alanyl-D-alanine 4-beta-N-acetylglucosaminlytransferase, EC 2.4.1.227
   UDP-N-acetylglucosamine + Undecaprenyl-diphospho-N-acetylmuramoyl-L-alanyl-D-glutamyl-meso-2-6-diaminopimeloyl-D-alanyl-D-alanine <-> UDP + Undecaprenyl-diphospho-N-acetylmuramoyl--N-acetylglucosamine-L-ala-D-glu-meso-2-6-diaminopimeloyl-D-ala-D-ala  (cytosol)
   Genes: NZ_CP004372_1_3297884_3296817

9. Phosphoenolpyruvate:UDP-N-acetyl-D-glucosamine 1-carboxyvinyl-transferase, EC 2.5.1.7
   Phosphoenolpyruvate + UDP-N-acetylglucosamine -> Phosphate + UDP-N-acetylglucosamine enolpyruvate  (cytosol)
   Genes: NZ_CP004372_1_3425404_3424139

10. UDP-N-acetylmuramate:NADP+ oxidoreductase, EC 1.3.1.98, 1.1.1.158
   H+ + NADH + UDP-N-acetylglucosamine enolpyruvate -> NAD + UDP-MurNAc  (cytosol)
   Genes: NZ_CP004372_1_3294818_3293880

11. UDP-N-acetylmuramate:L-alanine ligase (ADP-forming), EC 6.3.2.8
   ATP + L-Alanine + UDP-MurNAc -> Phosphate + H+ + ADP + UDP-N-acetylmuramoyl-L-alanine  (cytosol)
   Genes: NZ_CP004372_1_3296718_3295411

12. UDP-N-acetylmuramate:NADP+ oxidoreductase, EC 1.3.1.98, 1.1.1.158
   H+ + NADPH + UDP-N-acetylglucosamine enolpyruvate -> NADP + UDP-MurNAc  (cytosol)
   Genes: NZ_CP004372_1_3294818_3293880

13. D-AlanineD-Alanine ligase (ADP-forming), EC 6.3.2.4
   ATP + 2 D-Alanine -> Phosphate + H+ + ADP + Ala-Ala  (cytosol)
   Genes: NZ_CP004372_1_3293777_3292860

14. UDP-N-acetylmuramoyl-L-alanyl-D-glutamyl-L-lysine:alanyl-D-alanine ligase (ADP-forming), EC 6.3.2.10
   ATP + Ala-Ala + UDP-N-acetylmuramoyl-L-alanyl-D-glutamyl-L-lysine -> Phosphate + H+ + ADP + UDP-N-acetylmuramoyl-L-alanyl-D-glutamyl-L-lysyl-D-alanyl-D-alanine  (cytosol)
   Genes: NZ_CP004372_1_3303705_3302332

Genes: NZ_CP004372_1_3425404_3424139, NZ_CP004372_1_3293777_3292860, NZ_CP004372_1_3300733_3299639, NZ_CP004372_1_3304943_3303717, NZ_CP004372_1_3294818_3293880, NZ_CP004372_1_3296718_3295411, NZ_CP004372_1_3303705_3302332, NZ_CP004372_1_3297884_3296817, NZ_CP004372_1_3302274_3301204

Subsystem: PEPTIDOGLYCANSYN-PWY2